Polyketide sugar unit biosynthesis in Lactobacillus amylovorus (strain GRL 1118)
Subsystem of Path2Models BMID000000142174, a genome-scale metabolic model of Lactobacillus amylovorus (strain GRL 1118). It holds 4 reactions and 4 genes.
The model assigns no subsystems; reactions are grouped by the KEGG pathway of their KEGG reaction, so a group may be only a fragment of its pathway. Arrows are two-way because the pipeline did not curate directions.

1. dTDP-6-deoxy-L-talose:NADP+ 4-oxidoreductase (MNXR19172_i), EC 1.1.1.133, 1.1.1.134
   H(+) + dTDP-4-dehydro-6-deoxy-L-mannose(2-) + NADPH <=> NADP(+) + dTDP-6-deoxy-beta-L-mannose  (intracellular)
   Genes: rfbD

2. dTDP-4-dehydro-6-deoxy-D-glucose 3,5-epimerase (MNXR20325_i), EC 5.1.3.13
   dTDP-4-dehydro-6-deoxy-L-mannose(2-) <=> dTDP-4-dehydro-6-deoxy-alpha-D-glucose  (intracellular)
   Genes: rfbC

3. dTDPglucose 4,6-hydro-lyase (MNXR5009_i), EC 4.2.1.46
   H2O + dTDP-4-dehydro-6-deoxy-alpha-D-glucose <=> dTDP-alpha-D-glucose  (intracellular)
   Genes: rfbB

4. dTTP:alpha-D-glucose-1-phosphate thymidylyltransferase (MNXR31449_i), EC 2.7.7.24, 2.7.7.33
   H(+) + diphosphate(3-) + dTDP-alpha-D-glucose <=> H(+) + dTTP(3-) + alpha-D-glucose 1-phosphate(2-)  (intracellular)
   Genes: rfbA